One subsystem of iML1515 (ecModels, model), a genome-scale metabolic model of Escherichia coli str. K-12 substr. MG1655: 15 reactions and 19 genes.

reaction | equation | compartment | EC | gene rule | PMID
Murein polymerizing transglycosylase | 2 Undecaprenyl-diphospho-N-acetylmuramoyl-(N-acetylglucosamine)-L-ala-D-glu-meso-2,6-diaminopimeloyl-D-ala-D-ala [cytosol] -> 2 H+ [cytosol] + Two linked disacharide pentapeptide murein units (uncrosslinked, middle of chain) [periplasm] + 2 Undecaprenyl diphosphate [cytosol] | several | - | (murJ and pbpC and ftsW) or (ftsW and murJ and mtgA) or (murJ and mrcA and ftsW) or (murJ and mrcB and ftsW) | -
Murein polymerizing transglycosylase 2 (three linked units) | Two linked disacharide pentapeptide murein units (uncrosslinked, middle of chain) [periplasm] + Undecaprenyl-diphospho-N-acetylmuramoyl-(N-acetylglucosamine)-L-ala-D-glu-meso-2,6-diaminopimeloyl-D-ala-D-ala [cytosol] -> H+ [cytosol] + Undecaprenyl diphosphate [cytosol] + Three linked disacharide pentapeptide murein units (uncrosslinked, middle of chain) [periplasm] | several | - | (murJ and mrcA and ftsW) or (murJ and mrcB and ftsW) or (ftsW and murJ and mtgA) or (murJ and pbpC and ftsW) | -
Murein crosslinking transpeptidase 1A:(A2pm->D-ala) (periplasm) | Three linked disacharide pentapeptide murein units (uncrosslinked, middle of chain) -> Three disacharide linked murein units (pentapeptide crosslinked tetrapeptide (A2pm->D-ala) tetrapeptide corsslinked tetrapeptide (A2pm->D-ala)) (middle of chain) + 2 D-Alanine | periplasm | - | (ftsI and mrdA and mrcA) or (ftsI and mrdA and mrcB) | -
Murein D,D-carboxypeptidase (murein5px4px4p) (periplasm) | H2O + Three disacharide linked murein units (pentapeptide crosslinked tetrapeptide (A2pm->D-ala) tetrapeptide corsslinked tetrapeptide (A2pm->D-ala)) (middle of chain) -> D-Alanine + Three disacharide linked murein units (tetrapeptide crosslinked tetrapeptide (A2pm->D-ala) & tetrapeptide corsslinked tetrapeptide (A2pm->D-ala)) (middle of chain) | periplasm | 3.4.16.4 | yfeW or dacC or dacA or dacB or dacD or ampH | -
Murein crosslinking transpeptidase 1A:(A2pm->D-ala) (periplasm) | Two linked disacharide pentapeptide murein units (uncrosslinked, middle of chain) -> Two disacharide linked murein units, pentapeptide crosslinked tetrapeptide (A2pm->D-ala) (middle of chain) + D-Alanine | periplasm | - | (ftsI and mrdA and mrcA) or (ftsI and mrdA and mrcB) | -
Murein D,D-carboxypeptidase (murein5px4p) (periplasm) | H2O + Two disacharide linked murein units, pentapeptide crosslinked tetrapeptide (A2pm->D-ala) (middle of chain) -> Two disacharide linked murein units, tetrapeptide corsslinked tetrapeptide (A2pm->D-ala) (middle of chain) + D-Alanine | periplasm | 3.4.16.4 | ampH or dacC or dacA or dacB or dacD or yfeW | -
Murein L,D-carboxypeptidase (murein5px4p) (periplasm) | H2O + Two disacharide linked murein units, pentapeptide crosslinked tetrapeptide (A2pm->D-ala) (middle of chain) -> Two disacharide linked murein units, tripeptide crosslinked tetrapeptide (A2pm->D-ala) (middle of chain) + D-Alanyl-D-alanine | periplasm | 3.4.17.13 | ldtE or ldtA or ldtD or ldtC or ldtB | -
Murein crosslinking transpeptidase 1B:(A2pm->A2pm) (periplasm) | Two linked disacharide pentapeptide murein units (uncrosslinked, middle of chain) -> D-Alanyl-D-alanine + Two disacharide linked murein units, pentapeptide corsslinked tripeptide (A2pm->A2pm) (middle of chain) | periplasm | - | ldtE or ldtD | -
Murein L,D-carboxypeptidase (murein5px3p) (periplasm) | H2O + Two disacharide linked murein units, pentapeptide corsslinked tripeptide (A2pm->A2pm) (middle of chain) -> D-Alanyl-D-alanine + Two disacharide linked murein units, tripeptide crosslinked tripeptide (A2pm->A2pm) (middle of chain) | periplasm | 3.4.17.13 | ldtE or ldtA or ldtD or ldtC or ldtB | -
Murein D,D-carboxypeptidase (murein5p5p) (periplasm) | Two linked disacharide pentapeptide murein units (uncrosslinked, middle of chain) + H2O -> Two linked disacharide pentapeptide and tetrapeptide murein units (uncrosslinked, middle of chain) + D-Alanine | periplasm | 3.4.16.4 | yfeW or dacC or dacA or dacB or dacD or ampH | -
Murein D,D-carboxypeptidase (murein5p4p) (periplasm) | H2O + Two linked disacharide pentapeptide and tetrapeptide murein units (uncrosslinked, middle of chain) -> Two linked disacharide tetrapeptide murein units (uncrosslinked, middle of chain) + D-Alanine | periplasm | 3.4.16.4 | yfeW or dacC or dacA or dacB or dacD or ampH | -
Murein L,D-carboxypeptidase (murein4p4p) (periplasm) | H2O + Two linked disacharide tetrapeptide murein units (uncrosslinked, middle of chain) -> D-Alanine + Two linked disacharide tetrapeptide and tripeptide murein units (uncrosslinked, middle of chain) | periplasm | 3.4.17.13 | ldtE or ldtA or ldtD or ldtC or ldtB | -
Murein L,D-carboxypeptidase (murein4p3p) (periplasm) | H2O + Two linked disacharide tetrapeptide and tripeptide murein units (uncrosslinked, middle of chain) -> Two linked disacharide tripeptide murein units (uncrosslinked, middle of chain) + D-Alanine | periplasm | 3.4.17.13 | ldtE or ldtB or ldtC or ldtA or ldtD | -
Murein L,D-carboxypeptidase (murein5p5p) (periplasm) | Two linked disacharide pentapeptide murein units (uncrosslinked, middle of chain) + H2O -> D-Alanyl-D-alanine + Two linked disacharide pentapeptide and tripeptide murein units (uncrosslinked, middle of chain) | periplasm | 3.4.17.13 | ldtD or ldtE or ldtC or ldtB or ldtA | -
Murein D,D-carboxypeptidase (murein5p3p) (periplasm) | H2O + Two linked disacharide pentapeptide and tripeptide murein units (uncrosslinked, middle of chain) -> D-Alanine + Two linked disacharide tetrapeptide and tripeptide murein units (uncrosslinked, middle of chain) | periplasm | 3.4.16.4 | yfeW or dacC or dacA or dacB or dacD or ampH | -

Subsystem: Murein Biosynthesis